AGORA 1.03 Rhodococcus equi NBRC 101255 = C 701: Tryptophan metabolism
Organism: Rhodococcus equi NBRC 101255 = C 701
13 reactions and 26 genes.

1. 3-Hydroxyanthranilate 3, 4-Dioxygenase, EC 1.13.11.6
   3-hydroxyanthranilate + O2 -> cis,cis-2-amino-3-(3-oxoprop-1-enyl)but-2-enedioate + H+  (cytosol)
   Genes: g.208134.CDS.966 or g.208134.CDS.966

2. Quinolinate Synthase (Eukaryotic)
   cis,cis-2-amino-3-(3-oxoprop-1-enyl)but-2-enedioate -> H2O + H+ + quinolinate(2-)  (cytosol)
   Genes: g.208134.CDS.966

3. 5-Hydroxy-L-Tryptophan Decarboxy-Lyase, EC 4.1.1.28
   5-hydroxy-L-tryptophan + H+ -> CO2 + serotonin(1+)  (cytosol)
   Genes: g.208134.CDS.2639

4. 5-Hydroxykynurenamine Decarboxy-Lyase, EC 4.1.1.28
   5-hydroxykynurenine + H+ -> 5-Hydroxykynurenamine + CO2  (cytosol)
   Genes: g.208134.CDS.2639

5. Acetyl Coenzyme A C-Acetyltransferase, EC 2.3.1.9
   2 Acetyl-CoA <-> Acetoacetyl-CoA + CoA  (cytosol)
   Genes: g.208134.CDS.718 or (g.208134.CDS.2327 or g.208134.CDS.1803 or g.208134.CDS.1164 or g.208134.CDS.921 or g.208134.CDS.4802 or g.208134.CDS.4758 or g.208134.CDS.4832 or g.208134.CDS.4140 or g.208134.CDS.1772 or g.208134.CDS.778 or g.208134.CDS.4763 or g.208134.CDS.4664 or g.208134.CDS.640 or g.208134.CDS.2356) or (g.208134.CDS.3563 or g.208134.CDS.2356 or g.208134.CDS.778 or g.208134.CDS.4832 or g.208134.CDS.4140 or g.208134.CDS.1772 or g.208134.CDS.1803 or g.208134.CDS.921 or g.208134.CDS.1164 or g.208134.CDS.4802 or g.208134.CDS.4758)

6. anthranilate synthase, EC 4.1.3.27
   chorismate + L-glutamine -> anthranilate + L-glutamate(1-) + H+ + pyruvate  (cytosol)
   Genes: (g.208134.CDS.2768 and g.208134.CDS.986) or g.208134.CDS.1145

7. anthranilate phosphoribosyltransferase, EC 2.4.2.18
   anthranilate + 5-Phospho-alpha-D-ribose 1-diphosphate -> Diphosphate + N-(5-Phospho-D-ribosyl)anthranilate  (cytosol)
   Genes: g.208134.CDS.2406

8. anthranilate synthase 2, EC 4.1.3.27
   chorismate + Ammonium -> anthranilate + H2O + H+ + pyruvate  (cytosol)
   Genes: (g.208134.CDS.986 and g.208134.CDS.2768) or g.208134.CDS.1145

9. indole-3-glycerol-phosphate synthase, EC 4.1.1.48
   1-(2-Carboxyphenylamino)-1-deoxy-D-ribulose 5-phosphate + H+ -> C-(3-Indolyl)-glycerol 3-phosphate + CO2 + H2O  (cytosol)
   Genes: g.208134.CDS.2498

10. tryptophan synthase (indoleglycerol phosphate), EC 4.2.1.20
   C-(3-Indolyl)-glycerol 3-phosphate + L-serine -> Glyceraldehyde 3-phosphate + H2O + L-tryptophan  (cytosol)
   Genes: (g.208134.CDS.2080 and g.208134.CDS.2817) or g.208134.CDS.3866

11. L-Tryptophan Decarboxy-Lyase, EC 4.1.1.28
   H+ + L-tryptophan -> CO2 + tryptaminium  (cytosol)
   Genes: g.208134.CDS.2639

12. tryptophan synthase (indoleglycerol phosphate), EC 4.1.2.8, 4.2.1.20
   C-(3-Indolyl)-glycerol 3-phosphate -> Glyceraldehyde 3-phosphate + Indole  (cytosol)
   Genes: (g.208134.CDS.2080 and g.208134.CDS.2817) or g.208134.CDS.3866

13. tryptophan synthase (indole), EC 4.2.1.122, 4.2.1.20
   Indole + L-serine -> H2O + L-tryptophan  (cytosol)
   Genes: (g.208134.CDS.2080 and g.208134.CDS.2817) or g.208134.CDS.3866